lipid A-core biosynthesis (E. coli K-12) in an organism or community that the file does not name
Subsystem of output_orthofinder_from_HS (PaulineGHG/aucomana), a genome-scale metabolic model of an organism or community that the file does not name. It holds 4 reactions and 4 genes.

1. lipopolysaccharide heptosyltransferase I (RXN0-5118)
   α-D-Kdo-(2→4)-α-D-Kdo-(2→6)-lipid A (E. coli) + ADP-L-glycero-β-D-manno-heptose → heptosyl-Kdo2-lipid A + ADP + H+  (cytosol)
   Genes: EC042_3931

2. lipopolysaccharide heptosyltransferase II (RXN0-5061)
   heptosyl-Kdo2-lipid A + ADP-L-glycero-β-D-manno-heptose → H+ + (heptosyl)2-Kdo2-lipid A + ADP  (cytosol)
   Genes: EC042_3930

3. lipopolysaccharide 1,3-galactosyltransferase (RXN0-5125)
   UDP-α-D-glucose + galactosyl-(1→6)-glucosyl-(1→3)-(heptosyl)3-Kdo2-lipid A-bisphosphate → galactosyl-(glucosyl)2-(heptosyl)3-Kdo2-lipid A-bisphosphate + UDP + H+  (cytosol)
   Genes: EC042_3936

4. lipopolysaccharide 1,2-glucosyltransferase (RXN0-5126)
   UDP-α-D-glucose + galactosyl-(glucosyl)2-(heptosyl)3-Kdo2-lipid A-bisphosphate → galactosyl-(glucosyl)3-(heptosyl)3-Kdo2-lipid A-bisphosphate + UDP + H+  (cytosol)
   Genes: EC042_3934

Genes: EC042_3930, EC042_3931, EC042_3936, EC042_3934